Propanoate metabolism in an organism or community that the file does not name
Subsystem of lane821s003042_shovill (franciscozorrilla/soil_auxo), a genome-scale metabolic model of an organism or community that the file does not name. It holds 3 reactions and 3 genes.
The model file names no subsystems; reactions are grouped by the subsystem or pathway that their identifiers have in BiGG, VMH, KEGG or MetaCyc, so a group may be only a fragment of its pathway.

- ATP + CoA + Propionate (n-C3:0) => AMP + Propanoyl-CoA + Diphosphate in the cytosol. Acetyl-CoA synthase (propionate) (EC 6.2.1.17), encoded by contig00001_291.
- ATP + Bicarbonate + Propanoyl-CoA => ADP + H+ + (S)-Methylmalonyl-CoA + Phosphate in the cytosol. Propionyl-CoA carboxylase (EC 6.4.1.3), encoded by contig00001_1054 or contig00001_761.
- CoA + (S)-Methylmalonate semialdehyde + NAD+ => CO2 + NADH + Propanoyl-CoA in the cytosol. (S)-Methylmalonate semialdehyde:NAD+ oxidoreductase (CoA-propanoylating) (EC 1.2.1.27), no gene assigned.